Pathway: Degradation of flavonoids - Rhodococcus sp. AH-ZY2
KEGG pathway rhoy00946
Organism: Rhodococcus sp. AH-ZY2 (Prokaryotes > Bacteria > Actinomycetota > Rhodococcus)
Projected from a reference pathway through KEGG orthologs, so not all of it need apply to this organism.
Class: Metabolism > Biosynthesis of other secondary metabolites

## Reactions
Daidzin => Daidzein. Daidzin + H2O <=> Daidzein + beta-D-Glucose (R13051, EC 3.2.1.21). Catalysed by beta-glucosidase: QNA09_12675.
Genistin => Genistein. Genistin + H2O <=> Genistein + beta-D-Glucose (R13052, EC 3.2.1.21). Catalysed by beta-glucosidase: QNA09_12675.
Isoquercitrin => Quercetin. Isoquercitrin + H2O <=> Quercetin + beta-D-Glucose (R13065, EC 3.2.1.21). Catalysed by beta-glucosidase: QNA09_12675.
Naringenin 7-O-beta-D-glucoside => Naringenin. Naringenin 7-O-beta-D-glucoside + H2O <=> Naringenin + beta-D-Glucose (R13081, EC 3.2.1.21). Catalysed by beta-glucosidase: QNA09_12675.
